Tyrosine, Tryptophan, and Phenylalanine Metabolism in Archaeoglobus fulgidus DSM 4304
Subsystem of No description (dengxiao01/model_contorl), a genome-scale metabolic model of Archaeoglobus fulgidus DSM 4304. It holds 7 reactions and 7 genes.
The model file names no subsystems; reactions are grouped by the subsystem or pathway that their identifiers have in BiGG, VMH, KEGG or MetaCyc, so a group may be only a fragment of its pathway.

1. mnxr104378, EC 1.1.1.25, 1.1.1.282
   H(+) + 3-dehydroshikimate + NADPH <-> NADP(+) + shikimate  (generic compartment 1)
   Genes: aroE;AF_2327

2. mnxr104379, EC 2.7.1.71
   3-phosphoshikimate + H(+) + ADP <-> ATP + shikimate  (generic compartment 1)
   Genes: aroK;AF_0520

3. mnxr145290, EC 4.1.1.48
   CO2 + (1S,2R)-1-C-(indol-3-yl)glycerol 3-phosphate + H2O <-> 1-(2-carboxyphenylamino)-1-deoxy-D-ribulose 5-phosphate + H(+)  (generic compartment 1)
   Genes: trpCD;AF_1604

4. mnxr153359, EC 4.2.1.10
   3-dehydroshikimate + H2O <-> 3-dehydroquinate  (generic compartment 1)
   Genes: aroD;AF_0228

5. mnxr190678, EC 2.4.2.18
   5-phospho-alpha-D-ribose 1-diphosphate + anthranilate <-> diphosphate + N-(5-phospho-beta-D-ribosyl)anthranilate  (generic compartment 1)
   Genes: trpCD;AF_1604

6. mnxr95843, EC 4.1.3.27
   anthranilate + H(+) + pyruvate + L-glutamate <-> chorismate + L-glutamine  (generic compartment 1)
   Genes: trpE;AF_1603 or trpG;AF_1602

7. mnxr96709, EC 4.2.3.5
   5-O-(1-carboxyvinyl)-3-phosphoshikimate <-> chorismate + phosphate  (generic compartment 1)
   Genes: aroC;AF_0670

Genes: aroE;AF_2327, aroK;AF_0520, trpCD;AF_1604, aroD;AF_0228, trpE;AF_1603, trpG;AF_1602, aroC;AF_0670